Cofactor and Prosthetic Group Biosynthesis in an organism or community that the file does not name
Subsystem of L_helveticus_CNRZ32 (BioSystemsUM/lab_models), a genome-scale metabolic model of an organism or community that the file does not name. It holds 38 reactions and 37 genes.
The model file names no subsystems; reactions are grouped by the subsystem or pathway that their identifiers have in BiGG, VMH, KEGG or MetaCyc, so a group may be only a fragment of its pathway.

1. O-Phospho-4-hydroxy-L-threonine:2-oxoglutarate aminotransferase, EC 2.6.1.52
   2-Oxoglutarate + O-Phospho-4-hydroxy-L-threonine <-> L-Glutamate + 2-Oxo-3-hydroxy-4-phosphobutanoate  (cytoplasm)
   Genes: serC

2. Dihydrofolate synthase, EC 6.3.2.12, 6.3.2.17
   ATP + Dihydropteroate + L-Glutamate -> ADP + 7,8-Dihydrofolate + H+ + Phosphate  (cytoplasm)
   Genes: LHE_RS16120

3. Dihydrofolate reductase, EC 1.5.1.3
   7,8-Dihydrofolate + H+ + NADPH -> NADP+ + 5,6,7,8-Tetrahydrofolate  (cytoplasm)
   Genes: LHE_RS16620

4. Nicotinic acid mononucleotide pyrophosphorylase, EC 6.3.4.21
   ADP + Nicotinate D-ribonucleotide + Phosphate + Diphosphate <-> ATP + H2O + Nicotinate + 5-Phospho-alpha-D-ribose 1-diphosphate  (cytoplasm)
   Genes: LHE_RS16520 or LHE_RS14470

5. Cob(I)alamin adenosyltransferase, EC 2.5.1.17
   ATP + Cob(I)alamin + H+ -> Adenosylcobalamin + Inorganic triphosphate  (cytoplasm)
   Genes: LHE_RS11655

6. Pyrimidine phosphatase, EC 3.1.3.-, 3.1.3.104
   5-Amino-6-(5-phosphoribitylamino)uracil + H2O -> 4-(1-D-Ribitylamino)-5-aminouracil + Phosphate  (cytoplasm)
   Genes: LHE_RS22125

7. Pantothenate kinase, EC 2.7.1.33
   ATP + (R)-Pantothenate -> D-4-Phosphopantothenate + ADP + H+  (cytoplasm)
   Genes: LHE_RS13985

8. Phosphopantothenate-cysteine ligase, EC 6.3.2.5
   D-4-Phosphopantothenate + CTP + L-Cysteine -> N-((R)-4-Phosphopantothenoyl)-L-cysteine + CMP + H+ + Diphosphate  (cytoplasm)
   Genes: coaBC

9. Phosphopantothenoylcysteine decarboxylase, EC 4.1.1.36
   N-((R)-4-Phosphopantothenoyl)-L-cysteine + H+ -> CO2 + Pantetheine 4-phosphate  (cytoplasm)
   Genes: coaBC

10. Pantetheine-phosphate adenylyltransferase, EC 2.7.7.3
   ATP + H+ + Pantetheine 4-phosphate <-> Dephospho-CoA + Diphosphate  (cytoplasm)
   Genes: coaD

11. Dephospho-CoA kinase, EC 2.7.1.24
   ATP + Dephospho-CoA -> ADP + CoA + H+  (cytoplasm)
   Genes: LHE_RS20270

12. Triphosphoribosyl-dephospho-CoA synthase, EC 2.4.2.52
   ATP + Dephospho-CoA <-> 2-(5-triphosphoribosyl)-3-dephospho-CoA + Adenine  (cytoplasm)
   Genes: LHE_RS20580

13. Dimethylallyltranstransferase, EC 2.5.1.1
   Dimethylallyl diphosphate + Isopentenyl diphosphate -> Geranyl diphosphate + Diphosphate  (cytoplasm)
   Genes: LHE_RS19260

14. Undecaprenyl diphosphate synthase, EC 2.5.1, 2.5.1.31, 2.5.1.
   Farnesyl diphosphate + 8 Isopentenyl diphosphate -> 8 Diphosphate + Undecaprenyl diphosphate  (cytoplasm)
   Genes: LHE_RS18930

15. Pyridoxine kinase, EC 2.7.1.35
   ATP + Pyridoxine -> ADP + H+ + Pyridoxine 5-phosphate  (cytoplasm)
   Genes: LHE_RS17295

16. Pyridoxine 5'-phosphate oxidase, EC 1.4.3.5
   O2 + Pyridoxine 5-phosphate -> Hydrogen peroxide + Pyridoxal 5-phosphate  (cytoplasm)
   Genes: LHE_RS17720

17. Nicotinamidase  reversible, EC 3.5.1.19
   H2O + Nicotinamide -> Ammonium + Nicotinate  (cytoplasm)
   Genes: LHE_RS16515

18. 3-Oxo-pimeloyl-[ACP] methyl ester dehydratase, EC 4.2.1.59
   3-Hydroxypimeloyl-acyl-carrier protein methyl ester <-> Enoylpimeloyl-acyl-carrier protein methyl ester + H2O  (cytoplasm)
   Genes: fabZ or LHE_RS12935

19. Dihydroneopterin monophosphate dephosphorylase, EC 3.6.1, 3.6.1.-
   Dihydroneopterin monophosphate + H2O -> Dihydroneopterin + Phosphate  (cytoplasm)
   Genes: LHE_RS17895

20. Dihydroneopterin aldolase reversible, EC 4.1.2.25
   Dihydroneopterin -> 6-hydroxymethyl dihydropterin + Glycolaldehyde  (cytoplasm)
   Genes: folB

21. 6-hydroxymethyl-dihydropterin pyrophosphokinase, EC 2.7.6.3
   6-hydroxymethyl dihydropterin + ATP -> 6-hydroxymethyl-dihydropterin pyrophosphate + AMP + H+  (cytoplasm)
   Genes: folE

22. Dihydropteroate synthase, EC 2.5.1.15
   4-Aminobenzoate + 6-hydroxymethyl-dihydropterin pyrophosphate -> Dihydropteroate + Diphosphate  (cytoplasm)
   Genes: folP

23. NAD synthase (nh3), EC 6.3.1.5, 6.3.5.1
   Ammonium + ATP + Deamino-NAD+ -> AMP + H+ + NAD+ + Diphosphate  (cytoplasm)
   Genes: nadE

24. 3-Oxo-glutaryl-[ACP] methyl ester dehydratase, EC 4.2.1.59
   3-Hydroxyglutaryl-acyl-carrier protein methyl ester <-> Enoylglutaryl-acyl-carrier protein methyl ester + H2O  (cytoplasm)
   Genes: fabZ or LHE_RS12935

25. Pyridoxamine kinase, EC 2.7.1.35
   ATP + Pyridoxamine -> ADP + H+ + Pyridoxamine 5-phosphate  (cytoplasm)
   Genes: LHE_RS17295

26. Pyridoxamine 5'-phosphate oxidase, EC 1.4.3.5
   H2O + O2 + Pyridoxamine 5-phosphate -> Ammonium + Hydrogen peroxide + Pyridoxal 5-phosphate  (cytoplasm)
   Genes: LHE_RS17720

27. Riboflavin kinase, EC 2.7.1.26
   ATP + Riboflavin -> ADP + FMN + H+  (cytoplasm)
   Genes: ribF

28. FMN adenylyltransferase, EC 2.7.7.2
   ATP + FMN + H+ -> FAD + Diphosphate  (cytoplasm)
   Genes: ribF

29. FMN reductase, EC 1.5.1.-, 1.5.1.36, 1.5.1.39
   FMN + H+ + NADH -> Reduced FMN + NAD+  (cytoplasm)
   Genes: LHE_RS13315 or LHE_RS13320

30. Nmn hydrolysis, EC 3.1.3.-, 3.1.3.5
   H2O + NMN -> Phosphate + N Ribosylnicotinamide  (cytoplasm)
   Genes: LHE_RS17015

31. NAD kinase, EC 2.7.1.23
   ATP + NAD+ -> ADP + H+ + NADP+  (cytoplasm)
   Genes: LHE_RS15290

32. Flavin reductase (NAD), EC 1.5.1.36, 1.5.1.41
   H+ + NADH + Riboflavin -> NAD+ + Reduced riboflavin  (cytoplasm)
   Genes: LHE_RS13320 or LHE_RS13315

33. Hydroxymethylpyrimidine kinase (ATP), EC 2.7.1.49
   4-Amino-5-hydroxymethyl-2-methylpyrimidine + ATP -> 4-Amino-2-methyl-5-phosphomethylpyrimidine + ADP + H+  (cytoplasm)
   Genes: thiD

34. Phosphomethylpyrimidine kinase, EC 2.7.4.7
   4-Amino-2-methyl-5-phosphomethylpyrimidine + ATP -> 2-Methyl-4-amino-5-hydroxymethylpyrimidine diphosphate + ADP  (cytoplasm)
   Genes: thiD

35. Glutathione oxidoreductase, EC 1.8.1.7
   Oxidized glutathione + H+ + NADPH -> 2 Reduced glutathione + NADP+  (cytoplasm)
   Genes: LHE_RS17995

36. FAD reductase, EC 1.5.1.36, 1.5.1.37, 1.5.1.45
   FAD + H+ + NADH -> FADH2 + NAD+  (cytoplasm)
   Genes: LHE_RS13315 or LHE_RS13320

37. Pyridoxal kinase, EC 2.7.1.35
   ATP + Pyridoxal -> ADP + H+ + Pyridoxal 5-phosphate  (cytoplasm)
   Genes: LHE_RS17295

38. Thiamin pyrophosphatase, EC 3.6.1, 3.6.1.-, 3.6.1.15
   H2O + Thiamine diphosphate -> H+ + Phosphate + Thiamin monophosphate  (cytoplasm)
   Genes: LHE_RS14960 or LHE_RS15390 or LHE_RS13490 or LHE_RS20675 or LHE_RS15955 or LHE_RS20335